# Aminobenzoate degradation - Lactiplantibacillus plantarum subsp. plantarum P-8
KEGG pathway lpr00627
Organism: Lactiplantibacillus plantarum subsp. plantarum P-8 (Prokaryotes > Bacteria > Bacilli > Lactiplantibacillus)
Projected from a reference pathway through KEGG orthologs, so not all of it need apply to this organism.
Class: Metabolism > Xenobiotics biodegradation and metabolism

[Reactions]
  Benzoyl phosphate => Benzoate. Benzoyl phosphate + H2O <=> Benzoate + Orthophosphate (R01421, EC 3.6.1.7). Catalysed by acylphosphatase: LBP_cg1176.
  Gallate => 1,2,3-Trihydroxybenzene. Gallate <=> 1,2,3-Trihydroxybenzene + CO2 (R03247, EC 4.1.1.59). Catalysed by gallate decarboxylase subunit C: LBP_cg2411; gallate decarboxylase subunit B: LBP_cg0233; gallate decarboxylase subunit D: LBP_cg0234.
